Valine, leucine and isoleucine degradation in Gardnerella vaginalis
Subsystem of 2702.451 (emmamglass/bacterialvaginosis_interactions), a genome-scale metabolic model of Gardnerella vaginalis. It holds 4 reactions and 3 genes.
The model file names no subsystems; reactions are grouped by the subsystem or pathway that their identifiers have in BiGG, VMH, KEGG or MetaCyc, so a group may be only a fragment of its pathway.
Identifiers like gva:HMPREF0424_0858 are KEGG genes, often of other species, which seem to stand in for this genome's matching genes.

1. Valine Transaminase (rxn38055_c), EC 2.6.1.42, 2.6.1.6
   L-Valine + 2-Oxoglutarate <=> 3-Methyl-2-oxobutanoate + L-Glutamate  (cytosol)
   Genes: gva:HMPREF0424_0858

2. Isoleucine Transaminase (rxn38053_c), EC 2.6.1.42
   L-Isoleucine + 2-Oxoglutarate <=> 3MOP + L-Glutamate  (cytosol)
   Genes: gva:HMPREF0424_0858

3. BRANCHED-CHAINAMINOTRANSFERLEU-RXN (rxn38054_c), EC 2.6.1.42, 2.6.1.6, 2.6.1.67
   L-Leucine + 2-Oxoglutarate <=> 4MOP + L-Glutamate  (cytosol)
   Genes: gva:HMPREF0424_0858

4. Propionyl-Coa Carboxylase (rxn20619_c), EC 6.4.1.3
   Propionyl-CoA + H2CO3 + ATP => D-methylmalonyl-CoA + ADP + Phosphate + H+  (cytosol)
   Genes: gvh:HMPREF9231_0304 or gva:HMPREF0424_1199